Glutathione metabolism in an organism or community that the file does not name
Subsystem of model_aferrooxidans_tese (ruirnunes/MicrobialCommunity), a genome-scale metabolic model of an organism or community that the file does not name. It holds 9 reactions and 9 genes.

- NADP+ + beta-D-Glucose 6-phosphate -> D-Glucono-1,5-lactone 6-phosphate + NADPH + H+ in the cytoplasmic. beta-D-Glucose 6-phosphate + NADP+ => D-Glucono-1,5-lactone 6-phosphate + NADPH + H+ (EC 1.1.1.49, 1.1.1.363), encoded by Afer_1521 or Afer_0496.
- NADP+ + Isocitrate <-> NADPH + CO2 + 2-Oxoglutarate + H+ in the cytoplasmic. Isocitrate + NADP+ <=> 2-Oxoglutarate + CO2 + NADPH + H+ (EC 1.1.1.42), encoded by Afer_1881.
- NADP+ + 6-Phospho-D-gluconate -> D-Ribulose 5-phosphate + NADPH + CO2 + H+ in the cytoplasmic. 6-Phospho-D-gluconate + NADP+ => D-Ribulose 5-phosphate + CO2 + NADPH + H+ (EC 1.1.1.44, 1.1.1.351), encoded by Afer_1093.
- L-Cysteine + ATP + L-Glutamate -> ADP + gamma-L-Glutamyl-L-cysteine + Orthophosphate in the cytoplasmic. ATP + L-Glutamate + L-Cysteine => ADP + Orthophosphate + gamma-L-Glutamyl-L-cysteine (EC 6.3.2.2), encoded by Afer_1668.
- Glycine + gamma-L-Glutamyl-L-cysteine + ATP -> ADP + Orthophosphate + Glutathione in the cytoplasmic. ATP + gamma-L-Glutamyl-L-cysteine + Glycine => ADP + Orthophosphate + Glutathione (EC 6.3.2.3), no gene assigned.
- Hydrogen peroxide + 2 Glutathione -> Glutathione disulfide + 2 H2O in the cytoplasmic. Hydrogen peroxide + 2 Glutathione => Glutathione disulfide + 2 H2O (EC 1.11.1.9), encoded by Afer_1201.
- NADPH + Glutathione disulfide + H+ -> NADP+ + 2 Glutathione in the cytoplasmic. Glutathione disulfide + NADPH + H+ => 2 Glutathione + NADP+ (EC 1.8.1.7), encoded by Afer_2009.
- H2O + Glutathione -> Cys-Gly + L-Glutamate in the cytoplasmic. Glutathione + H2O => Cys-Gly + L-Glutamate (EC 3.4.19.13), encoded by Afer_0697.
- Cys-Gly + H2O -> L-Cysteine + Glycine in the cytoplasmic. Cys-Gly + H2O => L-Cysteine + Glycine (EC 3.4.11.2, 3.4.11.1, 3.4.11.23), encoded by Afer_0724.

Genes: Afer_1668, Afer_1201, Afer_0724, Afer_1521, Afer_0496, Afer_2009, Afer_1881, Afer_0697, Afer_1093